Taurine and hypotaurine metabolism - Clostridium botulinum A ATCC 3502
KEGG pathway cbo00430
Organism: Clostridium botulinum A ATCC 3502 (Prokaryotes > Bacteria > Clostridia > Clostridium)
Derived from the reference map by orthology, which does not show that the pathway is active here.
Only part of this genome's gene assignments is listed here.
Class: Metabolism > Metabolism of other amino acids

[Phosphate acetyltransferase-acetate kinase pathway, acetyl-CoA => acetate (module M00579, complete in this genome)]
(1) Acetyl-CoA <=> Acetyl phosphate. Acetyl-CoA + Orthophosphate <=> CoA + Acetyl phosphate (R00230, EC 2.3.1.8). Catalysed by phosphate acetyltransferase: ptA (CBO2459); putative phosphotransacetylase: CBO2107.
(2) Acetyl phosphate <=> Acetate. ATP + Acetate <=> ADP + Acetyl phosphate (R00315, EC 2.7.2.1). Catalysed by acetate kinase: ackA (CBO2458).

[Further reactions]
* L-Cysteate => Taurine. L-Cysteate <=> Taurine + CO2 (R01682, EC 4.1.1.15). Catalysed by glutamate decarboxylase: gadA (CBO1917).
* L-Glutamate => 2-Oxoglutarate. L-Glutamate + NAD+ + H2O <=> 2-Oxoglutarate + Ammonia + NADH + H+ (R00243, EC 1.4.1.2). Catalysed by glutamate dehydrogenase: gluD (CBO1811).
* 3-Sulfino-L-alanine => Hypotaurine. 3-Sulfino-L-alanine <=> Hypotaurine + CO2 (R02466, EC 4.1.1.15). Catalysed by glutamate decarboxylase: gadA.

[Modules complete in this genome]
* Phosphate acetyltransferase-acetate kinase pathway, acetyl-CoA => acetate (M00579)
